One subsystem of BL (cumbof/muODE), a genome-scale metabolic model of an organism or community that the file does not name: 25 reactions and 8 genes.

1. acetyl-CoA:oxaloacetate C-acetyltransferase (thioester-hydrolysing), EC 2.3.3.3, 2.3.3.16, 2.3.3.1
   H2O + Acetyl-CoA + Oxaloacetate => H+ + CoA + Citrate  (cytosol)
   Genes: CP001095_1_593

2. citrate hydroxymutase, EC 4.2.1.3
   Citrate <=> Isocitrate  (cytosol)
   Genes: CP001095_1_932

3. Isocitrate:NADP+ oxidoreductase (decarboxylating), EC 1.1.1.42
   NADP + Isocitrate => CO2 + NADPH + 2-Oxoglutarate  (cytosol)
   Genes: CP001095_1_1051

4. Isocitrate:NADP+ oxidoreductase (decarboxylating), EC 1.1.1.42
   NADP + Isocitrate <=> H+ + NADPH + Oxalosuccinate  (cytosol)
   Genes: CP001095_1_1051

5. oxalosuccinate carboxy-lyase (2-oxoglutarate-forming), EC 1.1.1.42
   H+ + Oxalosuccinate => CO2 + 2-Oxoglutarate  (cytosol)
   Genes: CP001095_1_1051

6. Isocitrate:NADP+ oxidoreductase, EC 1.1.1.42
   NADP + D-threo-Isocitric acid <=> H+ + NADPH + Oxalosuccinate  (cytosol)
   Genes: CP001095_1_1051

7. Isocitrate:NADP+ oxidoreductase, EC 1.1.1.42
   NADP + D-erythro-Isocitric acid <=> H+ + NADPH + Oxalosuccinate  (cytosol)
   Genes: CP001095_1_1051

8. isocitrate hydro-lyase (cis-aconitate-forming), EC 4.2.1.3
   Isocitrate <=> H2O + cis-Aconitate  (cytosol)
   Genes: CP001095_1_932

9. citrate hydro-lyase (cis-aconitate-forming), EC 4.2.1.3
   Citrate <=> H2O + cis-Aconitate  (cytosol)
   Genes: CP001095_1_932

10. isocitrate hydro-lyase (cis-aconitate-forming), EC 4.2.1.3
   D-threo-Isocitric acid <=> H2O + cis-Aconitate  (cytosol)
   Genes: CP001095_1_932

11. isocitrate hydro-lyase (cis-aconitate-forming), EC 4.2.1.3
   D-erythro-Isocitric acid <=> H2O + cis-Aconitate  (cytosol)
   Genes: CP001095_1_932

12. citrate hydroxymutase, EC 4.2.1.3
   Citrate <=> D-threo-Isocitric acid  (cytosol)
   Genes: CP001095_1_932

13. Isocitrate:NADP+ oxidoreductase (decarboxylating), EC 1.1.1.42
   NADP + D-threo-Isocitric acid => CO2 + NADPH + 2-Oxoglutarate  (cytosol)
   Genes: CP001095_1_1051

14. citrate hydroxymutase, EC 4.2.1.3
   Citrate <=> D-erythro-Isocitric acid  (cytosol)
   Genes: CP001095_1_932

15. Isocitrate:NADP+ oxidoreductase (decarboxylating), EC 1.1.1.42
   NADP + D-erythro-Isocitric acid => CO2 + NADPH + 2-Oxoglutarate  (cytosol)
   Genes: CP001095_1_1051

16. (S)-malate hydro-lyase (fumarate-forming), EC 4.2.1.2
   L-Malate <=> H2O + Fumarate  (cytosol)
   Genes: CP001095_1_323

17. fumarate reductase, EC 1.3.5.1
   Fumarate + Menaquinol 8 => Succinate + Menaquinone 8  (cytosol)
   Genes: CP001095_1_1756 or CP001095_1_911

18. Succinate:CoA ligase (ADP-forming), EC 6.2.1.5
   ATP + CoA + Succinate <=> Phosphate + ADP + Succinyl-CoA  (cytosol)
   Genes: CP001095_1_1167 and CP001095_1_1168

19. fumarate reductase complex (i.e. FRD, involved in anaerobic respiration, repressed in aerobic respiration), EC 1.3.5.1
   Succinate + Ubiquinone-8 => Fumarate + Ubiquinol-8  (cytosol)
   Genes: CP001095_1_1756 or CP001095_1_911

20. fumarate reductase, EC 1.3.5.1
   Fumarate + 2-Demethylmenaquinol 8 => Succinate + 2-Demethylmenaquinone 8  (cytosol)
   Genes: CP001095_1_1756 or CP001095_1_911

21. Succinic dehydrogenase, EC 1.3.5.1
   Succinate + Ubiquinone-6 => Fumarate + Ubiquinol-6  (cytosol)
   Genes: CP001095_1_1756 or CP001095_1_911

22. fumarate reductase, EC 1.3.5.1
   Fumarate + Menaquinol6 => Succinate + Menaquinone6  (cytosol)
   Genes: CP001095_1_1756 or CP001095_1_911

23. succinate dehydrogenase (menaquinol 7:0 proton), EC 1.3.5.1
   Fumarate [cytosol] + mql7 [extracellular space] <=> Succinate [cytosol] + Menaquinone 7 [extracellular space]
   Genes: CP001095_1_1756 or CP001095_1_911

24. succinate dehydrogenase (methylmenaquinol 7: 0proton), EC 1.3.5.1
   Fumarate [cytosol] + methymenaquinol 7 [extracellular space] => Succinate [cytosol] + methylmenaquinone 7 [extracellular space]
   Genes: CP001095_1_1756 or CP001095_1_911

25. Itaconate:CoA ligase (ADP-forming), EC 6.2.1.5
   H+ + ATP + CoA + Itaconate <=> Phosphate + ADP + Itaconyl-CoA  (cytosol)
   Genes: CP001095_1_1167 and CP001095_1_1168

Genes: CP001095_1_1051, CP001095_1_593, CP001095_1_1167, CP001095_1_1168, CP001095_1_323, CP001095_1_932, CP001095_1_1756, CP001095_1_911

Subsystem: TCA cycle V (2-oxoglutarate synthase)